# De Novo Triacylglycerol Biosynthesis TG(16:1(9Z)/22:6(4Z,7Z,10Z,13Z,16Z,19Z)/16:1(9Z)) (SMP0021646, PW022521)

Organism: Homo sapiens
Category: Metabolite Pathway / Metabolic

## Description
A triglyceride (TG, triacylglycerol, TAG, or triacylglyceride) is an ester derived from glycerol and three fatty acids. Triglycerides are the main constituents of body fat in humans and other animals, as well as vegetable fat. They are also present in the blood to enable the bidirectional transference of adipose fat and blood glucose from the liver, and are a major component of human skin oils. (Wikipedia) De novo biosynthesis of triglycerides is also known as the phosphatidic acid pathway, and it is mainly associated with the liver and adipose tissue. All membrane-localized enzymes are coloured dark green in the image. First, dihydroxyacetone phosphate (or glycerone phosphate) from glycolysis is used by the cytosolic enzyme glycerol-3-phosphate dehydrogenase [NAD(+)] to synthesize sn-glycerol 3-phosphate. Second, the mitochondrial outer membrane enzyme glycerol-3-phosphate acyltransferase esterifies an acyl-group to the sn-1 position of sn-glycerol 3-phosphate to form 1-acyl-sn-glycerol 3-phosphate (lysophosphatidic acid or LPA). The next three steps are localized to the endoplasmic reticulum membrane. The enzyme 1-acyl-sn-glycerol-3-phosphate acyltransferase converts LPA into phosphatidic acid (1,2-diacyl-sn-glycerol 3-phosphate) by esterifying an acyl-group to the sn-2 position of the glycerol backbone. Next, magnesium-dependent phosphatidate phosphatase catalyzes the conversion of phosphatidic acid into diacylglycerol. Last, the enzyme diacylglycerol O-acyltransferase synthesizes triacylglycerol from diacylglycerol and a fatty acyl-CoA.

## Reactions
1. NADH + Dihydroxyacetone phosphate + Hydrogen Ion => NAD + Glycerol 3-phosphate; catalysed by Glycerol-3-phosphate dehydrogenase [NAD(+)], cytoplasmic (GPD1)
2. Palmitoleyl-CoA + Glycerol 3-phosphate => Coenzyme A + LPA(16:1(9Z)/0:0); catalysed by Glycerol-3-phosphate acyltransferase 1, mitochondrial (GPAM)
3. Docosahexaenoyl-CoA + LPA(16:1(9Z)/0:0) => Coenzyme A + PA(16:1(9Z)/22:6(4Z,7Z,10Z,13Z,16Z,19Z)); catalysed by 1-acyl-sn-glycerol-3-phosphate acyltransferase alpha (AGPAT1)
4. PA(16:1(9Z)/22:6(4Z,7Z,10Z,13Z,16Z,19Z)) + Water => DG(16:1(9Z)/22:6(4Z,7Z,10Z,13Z,16Z,19Z)/0:0) + Phosphate; catalysed by Phosphatidate phosphatase LPIN1 (LPIN1)
5. DG(16:1(9Z)/22:6(4Z,7Z,10Z,13Z,16Z,19Z)/0:0) + Palmitoleyl-CoA => Coenzyme A + TG(16:1(9Z)/22:6(4Z,7Z,10Z,13Z,16Z,19Z)/16:1(9Z)); catalysed by Diacylglycerol O-acyltransferase 1 (DGAT1)

## Linked pathways
Glycolysis via Dihydroxyacetone phosphate

## Proteins
Glycerol-3-phosphate acyltransferase 1, mitochondrial (GPAM, Q9HCL2); Glycerol-3-phosphate dehydrogenase [NAD(+)], cytoplasmic (GPD1, P21695); 1-acyl-sn-glycerol-3-phosphate acyltransferase alpha (AGPAT1, Q99943); Diacylglycerol O-acyltransferase 1 (DGAT1, O75907); Phosphatidate phosphatase LPIN1 (LPIN1, Q14693)

## Metabolites
Coenzyme A; DG(16:1(9Z)/22:6(4Z,7Z,10Z,13Z,16Z,19Z)/0:0); Dihydroxyacetone phosphate; Docosahexaenoyl-CoA; Glycerol 3-phosphate; Hydrogen Ion; LPA(16:1(9Z)/0:0); NAD; NADH; PA(16:1(9Z)/22:6(4Z,7Z,10Z,13Z,16Z,19Z)); Palmitoleyl-CoA; Phosphate; TG(16:1(9Z)/22:6(4Z,7Z,10Z,13Z,16Z,19Z)/16:1(9Z)); Water

## References
PMID 18238778, PMID 21873652, PMID 16214399, PMID 8944226, PMID 24549054, PMID 7772607, PMID 14702039, PMID 17974005